# Carbon metabolism - Candidatus Nitrospira kreftii
KEGG pathway nkf01200
Organism: Candidatus Nitrospira kreftii (Prokaryotes > Bacteria > Nitrospirota > Nitrospira)
Projected from a reference pathway through KEGG orthologs, so not all of it need apply to this organism.
Class: Pathway map

Carbon metabolism is the most basic aspect of life. This map presents an overall view of central carbon metabolism, where the number of carbons is shown for each compound denoted by a circle, excluding a cofactor (CoA, CoM, THF, or THMPT) that is replaced by an asterisk. The map contains carbon utilization pathways of glycolysis (map00010), pentose phosphate pathway (map00030), and citrate cycle (map00020), and six known carbon fixation pathways (map00710 and map00720) as well as some pathways of methane metabolism (map00680). The six carbon fixation pathways are: (1) reductive pentose phosphate cycle (Calvin cycle) in plants and cyanobacteria that perform oxygenic photosynthesis, (2) reductive citrate cycle in photosynthetic green sulfur bacteria and some chemolithoautotrophs, (3) 3-hydroxypropionate bi-cycle in photosynthetic green nonsulfur bacteria, two variants of 4-hydroxybutyrate pathways in Crenarchaeota called (4) hydroxypropionate-hydroxybutyrate cycle and (5) dicarboxylate-hydroxybutyrate cycle, and (6) reductive acetyl-CoA pathway in methanogenic bacteria.

Pentose phosphate pathway (Pentose phosphate cycle) (module M00004, complete in this genome)
1. beta-D-Glucose 6-phosphate => D-Glucono-1,5-lactone 6-phosphate. beta-D-Glucose 6-phosphate + NADP+ <=> D-Glucono-1,5-lactone 6-phosphate + NADPH + H+ (R02736, EC 1.1.1.363, 1.1.1.49). Catalysed by glucose-6-phosphate 1-dehydrogenase: Nkreftii_000784, Nkreftii_002205, Nkreftii_002816. Alternatively: beta-D-Glucose 6-phosphate + NAD+ <=> D-Glucono-1,5-lactone 6-phosphate + NADH + H+ (R10907, EC 1.1.1.363). Catalysed by glucose-6-phosphate 1-dehydrogenase: Nkreftii_000784, Nkreftii_002205, Nkreftii_002816.
2. D-Glucono-1,5-lactone 6-phosphate => 6-Phospho-D-gluconate. D-Glucono-1,5-lactone 6-phosphate + H2O <=> 6-Phospho-D-gluconate (R02035, EC 3.1.1.31). Catalysed by 6-phosphogluconolactonase: Nkreftii_004007.
3. 6-Phospho-D-gluconate => D-Ribulose 5-phosphate. 6-Phospho-D-gluconate + NADP+ <=> D-Ribulose 5-phosphate + CO2 + NADPH + H+ (R01528, EC 1.1.1.44). Catalysed by 6-phosphogluconate dehydrogenase: Nkreftii_002815. Alternatively: 6-Phospho-D-gluconate + NAD+ <=> D-Ribulose 5-phosphate + CO2 + NADH + H+ (R10221, EC 1.1.1.343). Catalysed by 6-phosphogluconate dehydrogenase: Nkreftii_002815.
4. D-Ribulose 5-phosphate <=> D-Xylulose 5-phosphate (R01529, EC 5.1.3.1). Catalysed by ribulose-phosphate 3-epimerase: Nkreftii_003605.
5. From the product of step 3: D-Ribulose 5-phosphate <=> D-Ribose 5-phosphate. D-Ribose 5-phosphate <=> D-Ribulose 5-phosphate (R01056, EC 5.3.1.6). Catalysed by ribose 5-phosphate isomerase A: Nkreftii_004005.
6. D-Ribose 5-phosphate + D-Xylulose 5-phosphate <=> Sedoheptulose 7-phosphate + D-Glyceraldehyde 3-phosphate. Sedoheptulose 7-phosphate + D-Glyceraldehyde 3-phosphate <=> D-Ribose 5-phosphate + D-Xylulose 5-phosphate (R01641, EC 2.2.1.1). Catalysed by transketolase: Nkreftii_001547, Nkreftii_002249, Nkreftii_002778.
7. Sedoheptulose 7-phosphate + D-Glyceraldehyde 3-phosphate <=> D-Erythrose 4-phosphate + D-Fructose 6-phosphate (R08575, EC 2.2.1.2). Catalysed by transaldolase: Nkreftii_002212, Nkreftii_002263, Nkreftii_003726.
8. D-Erythrose 4-phosphate + D-Xylulose 5-phosphate <=> D-Fructose 6-phosphate + D-Glyceraldehyde 3-phosphate. D-Fructose 6-phosphate + D-Glyceraldehyde 3-phosphate <=> D-Erythrose 4-phosphate + D-Xylulose 5-phosphate (R01067, EC 2.2.1.1). Catalysed by transketolase: Nkreftii_001547, Nkreftii_002249, Nkreftii_002778.
9. D-Fructose 6-phosphate <=> alpha-D-Glucose 6-phosphate. alpha-D-Glucose 6-phosphate <=> D-Fructose 6-phosphate (R13199, EC 5.3.1.9). Catalysed by glucose-6-phosphate isomerase: Nkreftii_004008.
10. alpha-D-Glucose 6-phosphate <=> beta-D-Glucose 6-phosphate (R02739, EC 5.3.1.9). Catalysed by glucose-6-phosphate isomerase: Nkreftii_004008.

Glycolysis (Embden-Meyerhof pathway), glucose => pyruvate (module M00001, complete in this genome)
1. alpha-D-Glucose => alpha-D-Glucose 6-phosphate. ATP + alpha-D-Glucose <=> ADP + alpha-D-Glucose 6-phosphate (R01786, EC 2.7.1.2). Catalysed by glucokinase: Nkreftii_004006.
2. alpha-D-Glucose 6-phosphate <=> D-Fructose 6-phosphate. Reaction R13199 (Nkreftii_004008), as in step 9 of module M00004.
3. D-Fructose 6-phosphate => D-Fructose 1,6-bisphosphate. ATP + D-Fructose 6-phosphate <=> ADP + D-Fructose 1,6-bisphosphate (R00756, EC 2.7.1.11). Catalysed by ATP-dependent phosphofructokinase / diphosphate-dependent phosphofructokinase: Nkreftii_000342.
4. D-Fructose 1,6-bisphosphate <=> Glycerone phosphate + D-Glyceraldehyde 3-phosphate (R01068, EC 4.1.2.13). Catalysed by fructose 1,6-bisphosphate aldolase/phosphatase: Nkreftii_000277; fructose-bisphosphate aldolase, class I: Nkreftii_001256.
5. Glycerone phosphate <=> D-Glyceraldehyde 3-phosphate. D-Glyceraldehyde 3-phosphate <=> Glycerone phosphate (R01015, EC 5.3.1.1). Catalysed by triosephosphate isomerase (TIM): Nkreftii_001516.
6. D-Glyceraldehyde 3-phosphate <=> 3-Phospho-D-glyceroyl phosphate. D-Glyceraldehyde 3-phosphate + Orthophosphate + NAD+ <=> 3-Phospho-D-glyceroyl phosphate + NADH + H+ (R01061, EC 1.2.1.12). Catalysed by glyceraldehyde 3-phosphate dehydrogenase (phosphorylating): Nkreftii_001518, Nkreftii_002232.
7. 3-Phospho-D-glyceroyl phosphate <=> 3-Phospho-D-glycerate. ATP + 3-Phospho-D-glycerate <=> ADP + 3-Phospho-D-glyceroyl phosphate (R01512, EC 2.7.2.3). Catalysed by phosphoglycerate kinase: Nkreftii_001517.
8. 3-Phospho-D-glycerate <=> 2-Phospho-D-glycerate. 2-Phospho-D-glycerate <=> 3-Phospho-D-glycerate (R01518, EC 5.4.2.11, 5.4.2.12). Catalysed by 2,3-bisphosphoglycerate-dependent phosphoglycerate mutase: Nkreftii_003712; 2,3-bisphosphoglycerate-independent phosphoglycerate mutase: Nkreftii_003878.
9. 2-Phospho-D-glycerate <=> Phosphoenolpyruvate. 2-Phospho-D-glycerate <=> Phosphoenolpyruvate + H2O (R00658, EC 4.2.1.11). Catalysed by enolase 1/2/3: Nkreftii_001356.
10. Phosphoenolpyruvate => Pyruvate. ATP + Pyruvate <=> ADP + Phosphoenolpyruvate (R00200, EC 2.7.1.40). Catalysed by pyruvate kinase: Nkreftii_001935.

Citrate cycle, first carbon oxidation, oxaloacetate => 2-oxoglutarate (module M00010, complete in this genome)
1. Oxaloacetate + Acetyl-CoA <=> Citrate. Citrate + CoA <=> Acetyl-CoA + H2O + Oxaloacetate (R00351, EC 2.3.3.1, 2.3.3.5). Catalysed by citrate synthase: Nkreftii_002533.
2. Citrate => Isocitrate. Citrate <=> cis-Aconitate + H2O (R01325, EC 4.2.1.3). Catalysed by aconitate hydratase: Nkreftii_000984. Then: Isocitrate <=> cis-Aconitate + H2O (R01900, EC 4.2.1.3). Catalysed by aconitate hydratase: Nkreftii_000984. Alternatively: Citrate <=> Isocitrate (R01324, EC 4.2.1.3). Catalysed by aconitate hydratase: Nkreftii_000984.
3. Isocitrate => 2-Oxoglutarate. Isocitrate + NADP+ <=> Oxalosuccinate + NADPH + H+ (R01899, EC 1.1.1.42). Catalysed by isocitrate dehydrogenase: Nkreftii_000985. Then: Oxalosuccinate <=> 2-Oxoglutarate + CO2 (R00268, EC 1.1.1.42). Catalysed by isocitrate dehydrogenase: Nkreftii_000985. Alternatively: Isocitrate + NADP+ <=> 2-Oxoglutarate + CO2 + NADPH + H+ (R00267, EC 1.1.1.42). Catalysed by isocitrate dehydrogenase: Nkreftii_000985. Alternatively: Isocitrate + NAD+ <=> 2-Oxoglutarate + CO2 + NADH + H+ (R00709, EC 1.1.1.41). Catalysed by isocitrate dehydrogenase (NAD+): Nkreftii_000593.

Glycine cleavage system (module M00621, complete in this genome)
1. Glycine + Lipoylprotein <=> [Protein]-S8-aminomethyldihydrolipoyllysine + CO2 (R03425, EC 1.4.4.2). Catalysed by glycine cleavage system P protein (glycine dehydrogenase): Nkreftii_004158.
2. [Protein]-S8-aminomethyldihydrolipoyllysine + Tetrahydrofolate <=> Dihydrolipoylprotein + 5,10-Methylenetetrahydrofolate + Ammonia (R04125, EC 2.1.2.10). Catalysed by glycine cleavage system T protein (aminomethyltransferase): Nkreftii_003974.
3. Dihydrolipoylprotein => Lipoylprotein. Dihydrolipoylprotein + NAD+ <=> Lipoylprotein + NADH + H+ (R03815, EC 1.8.1.4). Catalysed by dihydrolipoyl dehydrogenase: Nkreftii_002323, Nkreftii_003131.
4. From the substrate of step 2: Glycine + Tetrahydrofolate => Ammonia + 5,10-Methylenetetrahydrofolate. Glycine + Tetrahydrofolate + NAD+ <=> 5,10-Methylenetetrahydrofolate + Ammonia + CO2 + NADH + H+ (R01221, EC 1.4.1.27). Catalysed by glycine cleavage system P protein (glycine dehydrogenase): Nkreftii_004158; dihydrolipoyl dehydrogenase: Nkreftii_002323, Nkreftii_003131; glycine cleavage system T protein (aminomethyltransferase): Nkreftii_003974; glycine cleavage system H protein: Nkreftii_001739.

Pyruvate oxidation, pyruvate => acetyl-CoA (module M00307, complete in this genome)
1. Pyruvate + Thiamin diphosphate => 2-(alpha-Hydroxyethyl)thiamine diphosphate. Pyruvate + Thiamin diphosphate <=> 2-(alpha-Hydroxyethyl)thiamine diphosphate + CO2 (R00014, EC 1.2.4.1). Catalysed by pyruvate dehydrogenase E1 component subunit alpha: Nkreftii_000202; pyruvate dehydrogenase E1 component subunit beta: Nkreftii_000201; pyruvate dehydrogenase E1 component: Nkreftii_003129.
2. 2-(alpha-Hydroxyethyl)thiamine diphosphate + Enzyme N6-(lipoyl)lysine <=> [Dihydrolipoyllysine-residue acetyltransferase] S-acetyldihydrolipoyllysine + Thiamin diphosphate (R03270, EC 1.2.4.1). Catalysed by pyruvate dehydrogenase E1 component subunit alpha: Nkreftii_000202; pyruvate dehydrogenase E1 component subunit beta: Nkreftii_000201; pyruvate dehydrogenase E1 component: Nkreftii_003129.
3. [Dihydrolipoyllysine-residue acetyltransferase] S-acetyldihydrolipoyllysine => Acetyl-CoA + Enzyme N6-(dihydrolipoyl)lysine. Acetyl-CoA + Enzyme N6-(dihydrolipoyl)lysine <=> CoA + [Dihydrolipoyllysine-residue acetyltransferase] S-acetyldihydrolipoyllysine (R02569, EC 2.3.1.12). Catalysed by pyruvate dehydrogenase E2 component (dihydrolipoyllysine-residue acetyltransferase): Nkreftii_000200, Nkreftii_003130.
- Alternative to steps 1-3: Pyruvate => Acetyl-CoA. Pyruvate + CoA + NAD+ <=> Acetyl-CoA + CO2 + NADH + H+ (R00209, EC 1.2.1.104). Catalysed by pyruvate dehydrogenase E1 component subunit alpha: Nkreftii_000202; pyruvate dehydrogenase E1 component subunit beta: Nkreftii_000201; pyruvate dehydrogenase E1 component: Nkreftii_003129; dihydrolipoyl dehydrogenase: Nkreftii_002323, Nkreftii_003131; pyruvate dehydrogenase E2 component (dihydrolipoyllysine-residue acetyltransferase): Nkreftii_000200, Nkreftii_003130. Alternatively: 2 Reduced ferredoxin + Acetyl-CoA + CO2 + 2 H+ <=> 2 Oxidized ferredoxin + Pyruvate + CoA (R01196, EC 1.2.7.1, 1.2.7.11). Catalysed by pyruvate ferredoxin oxidoreductase alpha subunit: Nkreftii_000163, Nkreftii_000974, Nkreftii_001077, Nkreftii_003687; pyruvate ferredoxin oxidoreductase beta subunit: Nkreftii_000164, Nkreftii_000970, Nkreftii_001076, Nkreftii_003688; pyruvate ferredoxin oxidoreductase delta subunit: Nkreftii_003690; pyruvate ferredoxin oxidoreductase gamma subunit: Nkreftii_000162, Nkreftii_000971, Nkreftii_003689; 2-oxoglutarate/2-oxoacid ferredoxin oxidoreductase subunit alpha: Nkreftii_000140; pyruvate-ferredoxin/flavodoxin oxidoreductase: Nkreftii_000174. Alternatively: Pyruvate + CoA + Oxidized flavodoxin <=> Acetyl-CoA + CO2 + Reduced flavodoxin (R10866, EC 1.2.8.1). Catalysed by pyruvate-ferredoxin/flavodoxin oxidoreductase: Nkreftii_000174.
4. Enzyme N6-(dihydrolipoyl)lysine => Enzyme N6-(lipoyl)lysine. Enzyme N6-(dihydrolipoyl)lysine + NAD+ <=> Enzyme N6-(lipoyl)lysine + NADH + H+ (R07618, EC 1.8.1.4). Catalysed by dihydrolipoyl dehydrogenase: Nkreftii_002323, Nkreftii_003131.

Cysteine biosynthesis, serine => cysteine (module M00021, complete in this genome)
1. L-Serine => O-Acetyl-L-serine. L-Serine + Acetyl-CoA <=> O-Acetyl-L-serine + CoA (R00586, EC 2.3.1.30). Catalysed by serine O-acetyltransferase: Nkreftii_001260.
2. O-Acetyl-L-serine + Hydrogen sulfide => L-Cysteine. O-Acetyl-L-serine + Hydrogen sulfide <=> L-Cysteine + Acetate (R00897, EC 2.5.1.47). Catalysed by cysteine synthase: Nkreftii_001627.

Reductive citrate cycle (Arnon-Buchanan cycle) (module M00173, partly present)
1. Acetyl-CoA <=> Pyruvate. Reaction R01196 (Nkreftii_000163, Nkreftii_000974, Nkreftii_001077, Nkreftii_003687, Nkreftii_000164, Nkreftii_000970, Nkreftii_001076, Nkreftii_003688, Nkreftii_003690, Nkreftii_000162, Nkreftii_000971, Nkreftii_003689, Nkreftii_000140, Nkreftii_000174), as in the alternative to steps 1-3 of module M00307. Alternatively: Reaction R10866 (Nkreftii_000174), as in the alternative to steps 1-3 of module M00307.
2. Pyruvate => Phosphoenolpyruvate. ATP + Pyruvate + Orthophosphate <=> AMP + Phosphoenolpyruvate + Diphosphate (R00206, EC 2.7.9.1). Catalysed by pyruvate, orthophosphate dikinase: Nkreftii_001554.
3. Phosphoenolpyruvate => Oxaloacetate. Reaction R00345. No gene is listed for this step.
- Alternative to steps 2-3: Pyruvate => Oxaloacetate. ATP + Pyruvate + HCO3- <=> ADP + Orthophosphate + Oxaloacetate (R00344, EC 6.4.1.1). Catalysed by pyruvate carboxylase subunit A: Nkreftii_002518; pyruvate carboxylase subunit B: Nkreftii_002519.
4. Oxaloacetate <=> (S)-Malate. (S)-Malate + NAD+ <=> Oxaloacetate + NADH + H+ (R00342, EC 1.1.1.37). Catalysed by malate dehydrogenase: Nkreftii_000014.
5. (S)-Malate <=> Fumarate. (S)-Malate <=> Fumarate + H2O (R01082, EC 4.2.1.2). Catalysed by fumarate hydratase, class II: Nkreftii_002527.
6. Fumarate <=> Succinate. Quinone + Succinate <=> Hydroquinone + Fumarate (R02164, EC 1.3.5.1). Catalysed by succinate dehydrogenase flavoprotein subunit: Nkreftii_000549; succinate dehydrogenase iron-sulfur subunit: Nkreftii_000550; succinate dehydrogenase cytochrome b subunit: Nkreftii_000548.
7. Succinate <=> Succinyl-CoA. ATP + Succinate + CoA <=> ADP + Orthophosphate + Succinyl-CoA (R00405, EC 6.2.1.5). Catalysed by succinyl-CoA synthetase alpha subunit: Nkreftii_000989; succinyl-CoA synthetase beta subunit: Nkreftii_000988.
8. Succinyl-CoA <=> 2-Oxoglutarate. 2 Reduced ferredoxin + Succinyl-CoA + CO2 + 2 H+ <=> 2 Oxidized ferredoxin + 2-Oxoglutarate + CoA (R01197, EC 1.2.7.11, 1.2.7.3). Catalysed by 2-oxoglutarate/2-oxoacid ferredoxin oxidoreductase subunit alpha: Nkreftii_000140.
9. 2-Oxoglutarate <=> Isocitrate. Reaction R00267 (Nkreftii_000985), as in step 3 of module M00010.
10. Isocitrate => cis-Aconitate. Reaction R01900 (Nkreftii_000984), as in step 2 of module M00010.
11. cis-Aconitate => Citrate. Reaction R01325 (Nkreftii_000984), as in step 2 of module M00010.
12. Citrate => (3S)-Citryl-CoA. Reaction R01322. No gene is listed for this step.
13. (3S)-Citryl-CoA => Oxaloacetate + Acetyl-CoA. Reaction R00354. No gene is listed for this step.
- Alternative to steps 12-13: Citrate <=> Acetyl-CoA. ATP + Citrate + CoA <=> ADP + Orthophosphate + Acetyl-CoA + Oxaloacetate (R00352, EC 2.3.3.8). Catalysed by ATP-citrate lyase alpha-subunit: Nkreftii_000983; ATP-citrate lyase beta-subunit: Nkreftii_000982.

Reductive pentose phosphate cycle (Calvin cycle) (module M00165, partly present)
1. CO2 + D-Ribulose 1,5-bisphosphate => 3-Phospho-D-glycerate. Reaction R00024. No gene is listed for this step.
2. 3-Phospho-D-glycerate <=> 3-Phospho-D-glyceroyl phosphate. Reaction R01512 (Nkreftii_001517), as in step 7 of module M00001.
3. 3-Phospho-D-glyceroyl phosphate <=> D-Glyceraldehyde 3-phosphate. Reaction R01061 (Nkreftii_001518, Nkreftii_002232), as in step 6 of module M00001.
4. D-Glyceraldehyde 3-phosphate <=> Glycerone phosphate. Reaction R01015 (Nkreftii_001516), as in step 5 of module M00001.
5. D-Glyceraldehyde 3-phosphate + Glycerone phosphate <=> D-Fructose 1,6-bisphosphate. Reaction R01068 (Nkreftii_000277, Nkreftii_001256), as in step 4 of module M00001.
6. D-Fructose 1,6-bisphosphate => D-Fructose 6-phosphate. D-Fructose 1,6-bisphosphate + H2O <=> D-Fructose 6-phosphate + Orthophosphate (R00762, EC 3.1.3.11). Catalysed by fructose 1,6-bisphosphate aldolase/phosphatase: Nkreftii_000277; fructose-1,6-bisphosphatase I: Nkreftii_001255.
7. D-Fructose 6-phosphate + D-Glyceraldehyde 3-phosphate <=> D-Erythrose 4-phosphate + D-Xylulose 5-phosphate. Reaction R01067 (Nkreftii_001547, Nkreftii_002249, Nkreftii_002778), as in step 8 of module M00004.
8. D-Erythrose 4-phosphate + Glycerone phosphate => Sedoheptulose 1,7-bisphosphate. Sedoheptulose 1,7-bisphosphate <=> Glycerone phosphate + D-Erythrose 4-phosphate (R01829, EC 4.1.2.13). Catalysed by fructose-bisphosphate aldolase, class I: Nkreftii_001256.
9. From the product of step 7: D-Erythrose 4-phosphate + D-Fructose 6-phosphate <=> Sedoheptulose 7-phosphate + D-Glyceraldehyde 3-phosphate. Reaction R08575 (Nkreftii_002212, Nkreftii_002263, Nkreftii_003726), as in step 7 of module M00004.
10. From the product of step 8: Sedoheptulose 1,7-bisphosphate => Sedoheptulose 7-phosphate. Reaction R01845. No gene is listed for this step.
11. Sedoheptulose 7-phosphate + D-Glyceraldehyde 3-phosphate <=> D-Ribose 5-phosphate + D-Xylulose 5-phosphate. Reaction R01641 (Nkreftii_001547, Nkreftii_002249, Nkreftii_002778), as in step 6 of module M00004.
12. D-Ribose 5-phosphate <=> D-Ribulose 5-phosphate. Reaction R01056 (Nkreftii_004005), as in step 5 of module M00004.
13. From the product of step 11: D-Xylulose 5-phosphate <=> D-Ribulose 5-phosphate. Reaction R01529 (Nkreftii_003605), as in step 4 of module M00004.
14. D-Ribulose 5-phosphate => D-Ribulose 1,5-bisphosphate. Reaction R01523. No gene is listed for this step.

Photorespiration (module M00532, partly present)
1. D-Ribulose 1,5-bisphosphate => 2-Phosphoglycolate + 3-Phospho-D-glycerate. Reaction R03140. No gene is listed for this step.
2. 2-Phosphoglycolate => Glycolate. Reaction R01334. No gene is listed for this step.
3. Glycolate + Oxygen => Glyoxylate + Hydrogen peroxide. Reaction R00475. No gene is listed for this step.
4. Hydrogen peroxide => Oxygen. 2 Hydrogen peroxide <=> Oxygen + 2 H2O (R00009, EC 1.11.1.6). Catalysed by catalase: Nkreftii_002294.
5. From the product of step 3: Glyoxylate + L-Glutamate => 2-Oxoglutarate + Glycine. Glycine + 2-Oxoglutarate <=> Glyoxylate + L-Glutamate (R00372, EC 2.6.1.44). Catalysed by alanine-glyoxylate transaminase / serine-glyoxylate transaminase / serine-pyruvate transaminase: Nkreftii_002017.
- Alternative to step 5: Glyoxylate => Glycine. L-Alanine + Glyoxylate <=> Pyruvate + Glycine (R00369, EC 2.6.1.44). Catalysed by alanine-glyoxylate transaminase / serine-glyoxylate transaminase / serine-pyruvate transaminase: Nkreftii_002017.
6. Glycine => L-Serine. 5,10-Methylenetetrahydrofolate + Glycine + H2O <=> Tetrahydrofolate + L-Serine (R00945, EC 2.1.2.1). Catalysed by glycine hydroxymethyltransferase: Nkreftii_000830.
7. L-Serine + Glyoxylate <=> Hydroxypyruvate + Glycine (R00588, EC 2.6.1.45). Catalysed by alanine-glyoxylate transaminase / serine-glyoxylate transaminase / serine-pyruvate transaminase: Nkreftii_002017.
8. Hydroxypyruvate => D-Glycerate. Reaction R01388 or R01392. No gene is listed for this step.
9. D-Glycerate => 3-Phospho-D-glycerate. Reaction R01514. No gene is listed for this step.
10. From the product of step 7: Glycine => Ammonia. Reaction R01221 (Nkreftii_004158, Nkreftii_002323, Nkreftii_003131, Nkreftii_003974, Nkreftii_001739), as in step 4 of module M00621.

Reductive acetyl-CoA pathway (Wood-Ljungdahl pathway) (module M00377, partly present)
1. CO2 <=> CO. Reaction R07157. No gene is listed for this step.
2. From the substrate of step 1: CO2 => Formate. Formate + NADP+ <=> CO2 + NADPH + H+ (R00134, EC 1.17.1.10). Catalysed by formate dehydrogenase (NADP+) alpha subunit: Nkreftii_003503, Nkreftii_004097.
3. Formate + Tetrahydrofolate => 10-Formyltetrahydrofolate. Tetrahydrofolate + Formate + ATP <=> ADP + Orthophosphate + 10-Formyltetrahydrofolate (R00943, EC 6.3.4.3). Catalysed by formate--tetrahydrofolate ligase: Nkreftii_000661.
4. 10-Formyltetrahydrofolate => 5,10-Methenyltetrahydrofolate. 5,10-Methenyltetrahydrofolate + H2O <=> 10-Formyltetrahydrofolate + H+ (R01655, EC 3.5.4.9). Catalysed by methylenetetrahydrofolate dehydrogenase (NADP+) / methenyltetrahydrofolate cyclohydrolase: Nkreftii_000958.
5. 5,10-Methenyltetrahydrofolate => 5,10-Methylenetetrahydrofolate. 5,10-Methylenetetrahydrofolate + NADP+ <=> 5,10-Methenyltetrahydrofolate + NADPH (R01220, EC 1.5.1.5). Catalysed by methylenetetrahydrofolate dehydrogenase (NADP+) / methenyltetrahydrofolate cyclohydrolase: Nkreftii_000958.
6. 5,10-Methylenetetrahydrofolate => 5-Methyltetrahydrofolate. 5-Methyltetrahydrofolate + NAD+ <=> 5,10-Methylenetetrahydrofolate + NADH + H+ (R07168, EC 1.5.1.54). Catalysed by methylenetetrahydrofolate reductase (NADH): Nkreftii_000959.
7. CO + 5-Methyltetrahydrofolate => Tetrahydrofolate + Acetyl-CoA. Reaction R02289 then R08433 or R10243. No gene is listed for this step.

Serine biosynthesis, glycerate-3P => serine (module M00020, partly present)
1. 3-Phospho-D-glycerate => 3-Phosphonooxypyruvate. 3-Phospho-D-glycerate + NAD+ <=> 3-Phosphonooxypyruvate + NADH + H+ (R01513, EC 1.1.1.95). Catalysed by D-3-phosphoglycerate dehydrogenase / 2-oxoglutarate reductase: Nkreftii_001920.
2. 3-Phosphonooxypyruvate => O-Phospho-L-serine. Reaction R04173. No gene is listed for this step.
3. O-Phospho-L-serine => L-Serine. O-Phospho-L-serine + H2O <=> L-Serine + Orthophosphate (R00582, EC 3.1.3.3). Catalysed by phosphoserine / homoserine phosphotransferase: Nkreftii_004034.

Further reactions
- Acetyl-CoA => Malonyl-CoA. ATP + Acetyl-CoA + HCO3- <=> ADP + Orthophosphate + Malonyl-CoA (R00742, EC 6.4.1.2). Catalysed by acetyl-CoA carboxylase, biotin carboxylase subunit: Nkreftii_002113; acetyl-CoA carboxylase carboxyl transferase subunit alpha: Nkreftii_001939; acetyl-CoA carboxylase carboxyl transferase subunit beta: Nkreftii_002378; acetyl-CoA carboxylase biotin carboxyl carrier protein: Nkreftii_002114.
- D-Glycerate => 2-Phospho-D-glycerate. D-Glycerate + ATP <=> 2-Phospho-D-glycerate + ADP (R08572, EC 2.7.1.165). Catalysed by glycerate 2-kinase: Nkreftii_003729.
- (S)-Malate <=> Pyruvate. (S)-Malate + NAD+ <=> Pyruvate + CO2 + NADH + H+ (R00214, EC 1.1.1.38). Catalysed by malate dehydrogenase (oxaloacetate-decarboxylating): Nkreftii_002539.
- Acetate <=> Acetyl phosphate. ATP + Acetate <=> ADP + Acetyl phosphate (R00315, EC 2.7.2.1). Catalysed by acetate kinase: Nkreftii_000113.
- Acetate => Acetyl-CoA. ATP + Acetate + CoA <=> AMP + Diphosphate + Acetyl-CoA (R00235, EC 6.2.1.1). Catalysed by acetyl-CoA synthetase: Nkreftii_000203, Nkreftii_001567.
- Methane => Methanol. Methane + Hydroquinone + Oxygen <=> Methanol + Quinone + H2O (R09518, EC 1.14.18.3). Catalysed by methane monooxygenase subunit A: Nkreftii_003170; methane/ammonia monooxygenase subunit B: Nkreftii_003171; methane/ammonia monooxygenase subunit C: Nkreftii_001183, Nkreftii_001311, Nkreftii_003169, Nkreftii_003612, Nkreftii_004054.
- D-Ribose 5-phosphate <=> 5-Phospho-alpha-D-ribose 1-diphosphate. ATP + D-Ribose 5-phosphate <=> AMP + 5-Phospho-alpha-D-ribose 1-diphosphate (R01049, EC 2.7.6.1). Catalysed by ribose-phosphate pyrophosphokinase: Nkreftii_003373.
- 2-Oxoglutarate <=> L-Glutamate. L-Glutamate + NADP+ + H2O <=> 2-Oxoglutarate + Ammonia + NADPH + H+ (R00248, EC 1.4.1.3). Catalysed by glutamate dehydrogenase (NAD(P)+): Nkreftii_003561.
- (Z)-But-2-ene-1,2,3-tricarboxylate <=> (2S,3R)-3-Hydroxybutane-1,2,3-tricarboxylate. (2S,3R)-3-Hydroxybutane-1,2,3-tricarboxylate <=> (Z)-But-2-ene-1,2,3-tricarboxylate + H2O (R04425, EC 4.2.1.99). Catalysed by aconitate hydratase A / 2-methylisocitrate dehydratase: Nkreftii_000984.
- 2-Oxoglutarate => Succinyl-CoA. 2-Oxoglutarate + CoA + NAD+ <=> Succinyl-CoA + CO2 + NADH + H+ (R08549, EC 1.2.1.105). Catalysed by dihydrolipoyl dehydrogenase: Nkreftii_002323, Nkreftii_003131.
- alpha-D-Glucose 6-phosphate <=> beta-D-Fructose 6-phosphate (R02740, EC 5.3.1.9). Catalysed by glucose-6-phosphate isomerase: Nkreftii_004008.
- D-Gluconic acid => 6-Phospho-D-gluconate. ATP + D-Gluconic acid <=> ADP + 6-Phospho-D-gluconate (R01737, EC 2.7.1.12). Catalysed by gluconokinase: Nkreftii_002342.
- Formaldehyde => Formate. S-Formylglutathione + H2O <=> Formate + Glutathione (R00527, EC 3.1.2.12). Catalysed by S-formylglutathione hydrolase: Nkreftii_002442.
- Formaldehyde => Formate. Formaldehyde + NAD+ + H2O <=> Formate + NADH + H+ (R00604, EC 1.2.1.46). Catalysed by glutathione-independent formaldehyde dehydrogenase: Nkreftii_002217.

Modules complete in this genome
- Cysteine biosynthesis, serine => cysteine (M00021)
- Citrate cycle, first carbon oxidation, oxaloacetate => 2-oxoglutarate (M00010)
- Glycolysis, core module involving three-carbon compounds (M00002)
- Pentose phosphate pathway (Pentose phosphate cycle) (M00004)
- PRPP biosynthesis, ribose-5P => PRPP (M00005)
- Pentose phosphate pathway, oxidative phase, glucose-6P => ribulose-5P (M00006)
- Glycolysis (Embden-Meyerhof pathway), glucose => pyruvate (M00001)
- Pentose phosphate pathway, non-oxidative phase, fructose-6P => ribose-5P (M00007)
- Glycine cleavage system (M00621)
- Pyruvate oxidation, pyruvate => acetyl-CoA (M00307)
